Transport, extracellular in Yarrowia lipolytica
Subsystem of v4.1.2 (Halion1/dFBA-Y.lipo), a genome-scale metabolic model of Yarrowia lipolytica. It holds 7 reactions and 2 genes.

- decane [extracellular] <-> decane [cytoplasm]. decane transport e--c, encoded by YALI0B02544g or YALI0C20265g. Manual curation from iYali4
- hexadecane [extracellular] <-> hexadecane [cytoplasm]. hexadecane transport e--c, encoded by YALI0B02544g or YALI0C20265g. Manual curation from iYali4
- isocitrate [extracellular] <-> isocitrate [cytoplasm]. isocitrate transport, no gene assigned. Manual curation from iYali4
- linoleate [extracellular] <-> linoleate [cytoplasm]. octadecenoate (n-C18:1) transport, no gene assigned. Manual curation from iYali4
- dodecane [extracellular] <-> dodecane [cytoplasm]. dodecane transport e--c, encoded by YALI0B02544g or YALI0C20265g. Manual curation from iYali4
- erythritol [cytoplasm] <-> erythritol [extracellular]. erythritol transport extracellular, no gene assigned. Manual curation from iYali4
- D-mannitol [cytoplasm] <-> D-mannitol [extracellular]. mannitol transport extracellular, no gene assigned. Manual curation from iYali4